C_reinhardtii_iCre1355_auto (ankueken/network_reduction_by_balanced_complexes): Exchange and demand reactions
Organism: an organism or community that the file does not name
63 reactions.

Boundary reactions, cytosol, leaves the system: Asn(-b1)GlcNAc(4-b1)GlcNAc(4-b1)Man[(6-a1)Man](3-a1)Man; 1,2-Diacyl-sn-glycerol (1-(11Z)-octadecenoyl,2-hexadecanoyl, 18:1(11Z)/16:0); 1,2-Diacyl-sn-glycerol (1-(9Z)-octadecenoyl,2-hexadecanoyl, 18:1(9Z)/16:0); callose; pcb; Triacylglycerol (16:0/18:1(11Z)/18:0); Fe2+; Ethanol; Hydrogen.
Boundary reactions, chloroplast, leaves the system: pqa; Starch n=300 repeat units (80 repeat units amylose, 220 repeat units amylopectin, corresponds to maize starch).
Boundary reactions, mitochondrion, leaves the system: S-Adenosyl-4-methylthio-2-oxobutanoate.
Boundary reactions, extracellular space, leaves the system: H+; H2O; Phosphate; Ammonium; Nitrate; Sulfate; Fe2+; Magnesium; Sodium; Photon (380 to 750 nm, visible spectrum); O2; CO2; Acetate; D-Ribose; Nitrite; L-Histidine; Urea CH4N2O; Guanine; Adenine; Allantoate; Allantoin; Hypoxanthine; Ornithine; L-Glutamine; Urate C5H4N4O3; L-Leucine; L-Arginine; hso3; Sulfur; Formate; Glycolate C2H3O3; Succinate; D-Lactate; L-Ascorbate; Xanthine; Uracil; Methanol; Nicotinamide; NMN C11H14N2O8P; Carbon monoxide.
Boundary reactions, extracellular space, enters the system: H+; H2O; Phosphate; Ammonium; Sulfate; Fe2+; Magnesium; Sodium; Photon (380 to 750 nm, visible spectrum); O2; CO2.